Penicillin and cephalosporin biosynthesis in Francisella tularensis subsp. mediasiatica (strain FSC147)
Subsystem of Path2Models BMID000000140947, a genome-scale metabolic model of Francisella tularensis subsp. mediasiatica (strain FSC147). It holds 1 reaction and 2 genes.
The model assigns no subsystems; reactions are grouped by the KEGG pathway of their KEGG reaction, so a group may be only a fragment of its pathway. Arrows are two-way because the pipeline did not curate directions.

reaction | equation | compartment | EC | gene rule | PMID
Penicillin hydrolase | H2O + penicillin <-> penicilloic acid | intracellular | 3.5.2.6 | FTM_0686 or FTM_1177 | -

Genes: FTM_0686, FTM_1177